# Cardiolipin Biosynthesis CL(i-12:0/i-16:0/i-20:0/i-17:0) (SMP0052616, PW053524)

Organism: Homo sapiens
Category: Disease

## Steps
1. NADH + Dihydroxyacetone phosphate + Hydrogen Ion => NAD + Glycerol 3-phosphate; catalysed by Glycerol-3-phosphate dehydrogenase [NAD(+)], cytoplasmic (GPD1)
2. Isododecanoyl-CoA + Glycerol 3-phosphate => Coenzyme A + LPA(i-12:0/0:0); catalysed by Glycerol-3-phosphate acyltransferase 1, mitochondrial (GPAM)
3. LPA(i-12:0/0:0) + Isohexadecanoyl-CoA => Coenzyme A + PA(i-12:0/i-16:0); catalysed by 1-acyl-sn-glycerol-3-phosphate acyltransferase epsilon (AGPAT5)
4. Cytidine triphosphate + PA(i-12:0/i-16:0) => CDP-DG(i-12:0/i-16:0) + Pyrophosphate; catalysed by Phosphatidate cytidylyltransferase 2 (CDS2); EC 2.7.7.41
5. CDP-DG(i-12:0/i-16:0) + Glycerol 3-phosphate => Cytidine monophosphate + PGP(i-12:0/i-16:0); catalysed by CDP-diacylglycerol--glycerol-3-phosphate 3-phosphatidyltransferase, mitochondrial (PGS1); EC 2.7.8.5
6. Water + PGP(i-12:0/i-16:0) => PG(i-12:0/i-16:0) + Phosphate; catalysed by Phosphatidylglycerophosphatase and protein-tyrosine phosphatase 1 (PTPMT1)
7. CDP-DG(i-20:0/i-17:0) + PG(i-12:0/i-16:0) => Cytidine monophosphate + CL(i-12:0/i-16:0/i-20:0/i-17:0); catalysed by Cardiolipin synthase (CRLS1)

## Linked pathways
Glycolysis via Dihydroxyacetone phosphate

## Proteins
Phosphatidate cytidylyltransferase 2 (CDS2, O95674); Cardiolipin synthase (CRLS1, Q9UJA2); CDP-diacylglycerol--glycerol-3-phosphate 3-phosphatidyltransferase, mitochondrial (PGS1, Q32NB8); Glycerol-3-phosphate acyltransferase 1, mitochondrial (GPAM, Q9HCL2); Glycerol-3-phosphate dehydrogenase [NAD(+)], cytoplasmic (GPD1, P21695); Phosphatidylglycerophosphatase and protein-tyrosine phosphatase 1 (PTPMT1, Q8WUK0); 1-acyl-sn-glycerol-3-phosphate acyltransferase epsilon (AGPAT5, Q9NUQ2)

## Metabolites
CDP-DG(i-12:0/i-16:0); CDP-DG(i-20:0/i-17:0); CL(i-12:0/i-16:0/i-20:0/i-17:0); Coenzyme A; Cytidine monophosphate; Cytidine triphosphate; Dihydroxyacetone phosphate; Glycerol 3-phosphate; Hydrogen Ion; Isododecanoyl-CoA; Isohexadecanoyl-CoA; LPA(i-12:0/0:0); NAD; NADH; PA(i-12:0/i-16:0); PG(i-12:0/i-16:0); PGP(i-12:0/i-16:0); Phosphate; Pyrophosphate; Water

## Description
Cardiolipin (CL) is an important component of the inner mitochondrial membrane where it constitutes about 20% of the total lipid composition. It is essential for the optimal function of numerous enzymes that are involved in mitochondrial energy metabolism. (Wikipedia) Cardiolipin biosynthesis occurs mainly in the mitochondria, but there also exists an alternative synthesis route for CDP-diacylglycerol that takes place in the endoplasmic reticulum. This second route may supplement this pathway. All membrane-localized enzymes are coloured dark green in the image. First, dihydroxyacetone phosphate (or glycerone phosphate) from glycolysis is used by the cytosolic enzyme glycerol-3-phosphate dehydrogenase [NAD(+)] to synthesize sn-glycerol 3-phosphate. Second, the mitochondrial outer membrane enzyme glycerol-3-phosphate acyltransferase esterifies an acyl-group to the sn-1 position of sn-glycerol 3-phosphate to form 1-acyl-sn-glycerol 3-phosphate (lysophosphatidic acid or LPA). Third, the enzyme 1-acyl-sn-glycerol-3-phosphate acyltransferase converts LPA into phosphatidic acid (PA or 1,2-diacyl-sn-glycerol 3-phosphate) by esterifying an acyl-group to the sn-2 position of the glycerol backbone. PA is then transferred to the inner mitochondrial membrane to continue cardiolipin synthesis. Fourth, magnesium-dependent phosphatidate cytidylyltransferase catalyzes the conversion of PA into CDP-diacylglycerol. Fifth, CDP-diacylglycerol--glycerol-3-phosphate 3-phosphatidyltransferase synthesizes phosphatidylglycerophosphate (PGP). Sixth, phosphatidylglycerophosphatase and protein-tyrosine phosphatase dephosphorylates PGP to form phosphatidylglycerol (PG). Last, cardiolipin synthase catalyzes the synthesis of cardiolipin by transferring a phosphatidyl group from a second CDP-diacylglycerol to PG. It requires a divalent metal cation cofactor. Newly synthesized cardiolipins undergo remodeling, a process carried out by the enzyme tafazzin. A mutated tafazzin gene disrupts this post-synthetic remodeling and causes Barth syndrome (BTHS), an X-linked human disease (PMID: 16973164). BTHS patients seem to lack acyl specificity and consequently, many potential cardiolipin species can exist (PMID: 16226238).

## References
PMID 16678169, PMID 21173190, PMID 22409430, PMID 18238778, PMID 16460752, PMID 24549054, PMID 7772607, PMID 14702039, PMID 17974005